bin_13_unicycler (gzampieri/coco_paper): Fatty acid activation
Organism: an organism or community that the file does not name
3 reactions and 2 genes.
The model file names no subsystems; reactions are grouped by the subsystem or pathway that their identifiers have in BiGG, VMH, KEGG or MetaCyc, so a group may be only a fragment of its pathway.

1. Fatty acid  CoA ligase  hexadecanoate, EC 6.2.1.3
   ATP + CoA + Hexadecanoate (n-C16:0) -> AMP + Palmitoyl-CoA (n-C16:0CoA) + Diphosphate  (cytosol)
   Genes: bin_13_unicycler__1_175 or bin_13_unicycler__6_35

2. Fatty acid  CoA ligase  hexadecenoate
   ATP + CoA + Hexadecenoate (n-C16:1) -> AMP + Hexadecenoyl-CoA (n-C16:1CoA) + Diphosphate  (cytosol)
   Genes: bin_13_unicycler__1_175 or bin_13_unicycler__6_35

3. Fatty acid  CoA ligase  octadecenoate
   ATP + CoA + Octadecenoate (n-C18:1) -> AMP + Octadecenoyl-CoA (n-C18:1CoA) + Diphosphate  (cytosol)
   Genes: bin_13_unicycler__1_175 or bin_13_unicycler__6_35

Genes: bin_13_unicycler__1_175, bin_13_unicycler__6_35